Pathway: Metabolic pathways - Paraburkholderia phymatum (part 1 of 10)
KEGG pathway bph01100
Organism: Paraburkholderia phymatum (Prokaryotes > Bacteria > Betaproteobacteria > Paraburkholderia)
Projected from a reference pathway through KEGG orthologs, so not all of it need apply to this organism.
Class: Pathway map

Fatty acid biosynthesis, elongation (module M00083, complete in this genome):
(1) Acetyl-[acyl-carrier protein] + Malonyl-[acyl-carrier protein] <=> Acetoacetyl-[acp]. Acetyl-[acyl-carrier protein] + Malonyl-[acyl-carrier protein] <=> Acetoacetyl-[acp] + CO2 + Acyl-carrier protein (R04355, EC 2.3.1.179, 2.3.1.41). Catalysed by 3-oxoacyl-[acyl-carrier-protein] synthase I: Bphy_0700, Bphy_0704; 3-oxoacyl-[acyl-carrier-protein] synthase II: Bphy_0703, Bphy_0832.
(2) Acetoacetyl-[acp] <=> (3R)-3-Hydroxybutanoyl-[acyl-carrier protein]. (3R)-3-Hydroxybutanoyl-[acyl-carrier protein] + NADP+ <=> Acetoacetyl-[acp] + NADPH + H+ (R04533, EC 1.1.1.100). Catalysed by 3-oxoacyl-[acyl-carrier protein] reductase: Bphy_0342, Bphy_0702, Bphy_0830, Bphy_1701, Bphy_2062, Bphy_2175, Bphy_4948, Bphy_5165, Bphy_5382, Bphy_5822, Bphy_6999.
(3) (3R)-3-Hydroxybutanoyl-[acyl-carrier protein] <=> But-2-enoyl-[acyl-carrier protein]. (3R)-3-Hydroxybutanoyl-[acyl-carrier protein] <=> But-2-enoyl-[acyl-carrier protein] + H2O (R04428, EC 4.2.1.59). Catalysed by 3-hydroxyacyl-[acyl-carrier-protein] dehydratase: Bphy_1327.
(4) But-2-enoyl-[acyl-carrier protein] <=> Butyryl-[acp]. Butyryl-[acp] + NAD+ <=> But-2-enoyl-[acyl-carrier protein] + NADH + H+ (R04429, EC 1.3.1.9). Catalysed by enoyl-[acyl-carrier protein] reductase I: Bphy_1384, Bphy_3687; enoyl-[acyl-carrier protein] reductase II: Bphy_7089. Alternatively: Butyryl-[acp] + NADP+ <=> But-2-enoyl-[acyl-carrier protein] + NADPH + H+ (R04430, EC 1.3.1.10). Catalysed by enoyl-[acyl-carrier protein] reductase I: Bphy_1384, Bphy_3687.
(5) Butyryl-[acp] + Malonyl-[acyl-carrier protein] <=> 3-Oxohexanoyl-[acp]. Butyryl-[acp] + Malonyl-[acyl-carrier protein] <=> 3-Oxohexanoyl-[acp] + CO2 + Acyl-carrier protein (R04952, EC 2.3.1.179, 2.3.1.41). Catalysed by 3-oxoacyl-[acyl-carrier-protein] synthase I: Bphy_0700, Bphy_0704; 3-oxoacyl-[acyl-carrier-protein] synthase II: Bphy_0703, Bphy_0832.
(6) 3-Oxohexanoyl-[acp] <=> (3R)-3-Hydroxyhexanoyl-[acyl-carrier protein]. (3R)-3-Hydroxyhexanoyl-[acyl-carrier protein] + NADP+ <=> 3-Oxohexanoyl-[acp] + NADPH + H+ (R04953, EC 1.1.1.100). Catalysed by 3-oxoacyl-[acyl-carrier protein] reductase: Bphy_0342, Bphy_0702, Bphy_0830, Bphy_1701, Bphy_2062, Bphy_2175, Bphy_4948, Bphy_5165, Bphy_5382, Bphy_5822, Bphy_6999.
(7) (3R)-3-Hydroxyhexanoyl-[acyl-carrier protein] <=> trans-Hex-2-enoyl-[acp]. (3R)-3-Hydroxyhexanoyl-[acyl-carrier protein] <=> trans-Hex-2-enoyl-[acp] + H2O (R04954, EC 4.2.1.59). Catalysed by 3-hydroxyacyl-[acyl-carrier-protein] dehydratase: Bphy_1327.
(8) trans-Hex-2-enoyl-[acp] <=> Hexanoyl-[acp]. Hexanoyl-[acp] + NAD+ <=> trans-Hex-2-enoyl-[acp] + NADH + H+ (R04955, EC 1.3.1.9). Catalysed by enoyl-[acyl-carrier protein] reductase I: Bphy_1384, Bphy_3687; enoyl-[acyl-carrier protein] reductase II: Bphy_7089. Alternatively: Hexanoyl-[acp] + NADP+ <=> trans-Hex-2-enoyl-[acp] + NADPH + H+ (R04956, EC 1.3.1.10). Catalysed by enoyl-[acyl-carrier protein] reductase I: Bphy_1384, Bphy_3687.
(9) Hexanoyl-[acp] + Malonyl-[acyl-carrier protein] <=> 3-Oxooctanoyl-[acp]. Hexanoyl-[acp] + Malonyl-[acyl-carrier protein] <=> 3-Oxooctanoyl-[acp] + CO2 + Acyl-carrier protein (R04957, EC 2.3.1.179, 2.3.1.41). Catalysed by 3-oxoacyl-[acyl-carrier-protein] synthase I: Bphy_0700, Bphy_0704; 3-oxoacyl-[acyl-carrier-protein] synthase II: Bphy_0703, Bphy_0832.
(10) 3-Oxooctanoyl-[acp] <=> (3R)-3-Hydroxyoctanoyl-[acyl-carrier protein]. (3R)-3-Hydroxyoctanoyl-[acyl-carrier protein] + NADP+ <=> 3-Oxooctanoyl-[acp] + NADPH + H+ (R04536, EC 1.1.1.100). Catalysed by 3-oxoacyl-[acyl-carrier protein] reductase: Bphy_0342, Bphy_0702, Bphy_0830, Bphy_1701, Bphy_2062, Bphy_2175, Bphy_4948, Bphy_5165, Bphy_5382, Bphy_5822, Bphy_6999.
(11) (3R)-3-Hydroxyoctanoyl-[acyl-carrier protein] <=> trans-Oct-2-enoyl-[acp]. (3R)-3-Hydroxyoctanoyl-[acyl-carrier protein] <=> trans-Oct-2-enoyl-[acp] + H2O (R04537, EC 4.2.1.59). Catalysed by 3-hydroxyacyl-[acyl-carrier-protein] dehydratase: Bphy_1327.
(12) trans-Oct-2-enoyl-[acp] <=> Octanoyl-[acp]. Octanoyl-[acp] + NAD+ <=> trans-Oct-2-enoyl-[acp] + NADH + H+ (R04958, EC 1.3.1.9). Catalysed by enoyl-[acyl-carrier protein] reductase I: Bphy_1384, Bphy_3687; enoyl-[acyl-carrier protein] reductase II: Bphy_7089. Alternatively: Octanoyl-[acp] + NADP+ <=> trans-Oct-2-enoyl-[acp] + NADPH + H+ (R04959, EC 1.3.1.10). Catalysed by enoyl-[acyl-carrier protein] reductase I: Bphy_1384, Bphy_3687.
(13) Octanoyl-[acp] + Malonyl-[acyl-carrier protein] <=> 3-Oxodecanoyl-[acp]. Octanoyl-[acp] + Malonyl-[acyl-carrier protein] <=> 3-Oxodecanoyl-[acp] + CO2 + Acyl-carrier protein (R04960, EC 2.3.1.179, 2.3.1.41). Catalysed by 3-oxoacyl-[acyl-carrier-protein] synthase I: Bphy_0700, Bphy_0704; 3-oxoacyl-[acyl-carrier-protein] synthase II: Bphy_0703, Bphy_0832.
(14) 3-Oxodecanoyl-[acp] <=> (3R)-3-Hydroxydecanoyl-[acyl-carrier protein]. (3R)-3-Hydroxydecanoyl-[acyl-carrier protein] + NADP+ <=> 3-Oxodecanoyl-[acp] + NADPH (R04534, EC 1.1.1.100). Catalysed by 3-oxoacyl-[acyl-carrier protein] reductase: Bphy_0342, Bphy_0702, Bphy_0830, Bphy_1701, Bphy_2062, Bphy_2175, Bphy_4948, Bphy_5165, Bphy_5382, Bphy_5822, Bphy_6999.
(15) (3R)-3-Hydroxydecanoyl-[acyl-carrier protein] <=> trans-Dec-2-enoyl-[acp]. (3R)-3-Hydroxydecanoyl-[acyl-carrier protein] <=> trans-Dec-2-enoyl-[acp] + H2O (R04535, EC 4.2.1.59). Catalysed by 3-hydroxyacyl-[acyl-carrier-protein] dehydratase: Bphy_1327.
(16) trans-Dec-2-enoyl-[acp] <=> Decanoyl-[acp]. Decanoyl-[acp] + NAD+ <=> trans-Dec-2-enoyl-[acp] + NADH + H+ (R04961, EC 1.3.1.9). Catalysed by enoyl-[acyl-carrier protein] reductase I: Bphy_1384, Bphy_3687; enoyl-[acyl-carrier protein] reductase II: Bphy_7089. Alternatively: Decanoyl-[acp] + NADP+ <=> trans-Dec-2-enoyl-[acp] + NADPH + H+ (R04962, EC 1.3.1.10). Catalysed by enoyl-[acyl-carrier protein] reductase I: Bphy_1384, Bphy_3687.
(17) Decanoyl-[acp] + Malonyl-[acyl-carrier protein] <=> 3-Oxododecanoyl-[acp]. Decanoyl-[acp] + Malonyl-[acyl-carrier protein] <=> 3-Oxododecanoyl-[acp] + CO2 + Acyl-carrier protein (R04963, EC 2.3.1.179, 2.3.1.41). Catalysed by 3-oxoacyl-[acyl-carrier-protein] synthase I: Bphy_0700, Bphy_0704; 3-oxoacyl-[acyl-carrier-protein] synthase II: Bphy_0703, Bphy_0832.
(18) 3-Oxododecanoyl-[acp] <=> (3R)-3-Hydroxydodecanoyl-[acyl-carrier protein]. (3R)-3-Hydroxydodecanoyl-[acyl-carrier protein] + NADP+ <=> 3-Oxododecanoyl-[acp] + NADPH + H+ (R04964, EC 1.1.1.100). Catalysed by 3-oxoacyl-[acyl-carrier protein] reductase: Bphy_0342, Bphy_0702, Bphy_0830, Bphy_1701, Bphy_2062, Bphy_2175, Bphy_4948, Bphy_5165, Bphy_5382, Bphy_5822, Bphy_6999.
(19) (3R)-3-Hydroxydodecanoyl-[acyl-carrier protein] <=> trans-Dodec-2-enoyl-[acp]. (3R)-3-Hydroxydodecanoyl-[acyl-carrier protein] <=> trans-Dodec-2-enoyl-[acp] + H2O (R04965, EC 4.2.1.59). Catalysed by 3-hydroxyacyl-[acyl-carrier-protein] dehydratase: Bphy_1327.
(20) trans-Dodec-2-enoyl-[acp] <=> Dodecanoyl-[acyl-carrier protein]. Dodecanoyl-[acyl-carrier protein] + NAD+ <=> trans-Dodec-2-enoyl-[acp] + NADH + H+ (R04724, EC 1.3.1.9). Catalysed by enoyl-[acyl-carrier protein] reductase I: Bphy_1384, Bphy_3687; enoyl-[acyl-carrier protein] reductase II: Bphy_7089. Alternatively: Dodecanoyl-[acyl-carrier protein] + NADP+ <=> trans-Dodec-2-enoyl-[acp] + NADPH + H+ (R04725, EC 1.3.1.10). Catalysed by enoyl-[acyl-carrier protein] reductase I: Bphy_1384, Bphy_3687.
(21) Dodecanoyl-[acyl-carrier protein] + Malonyl-[acyl-carrier protein] <=> 3-Oxotetradecanoyl-[acp]. Dodecanoyl-[acyl-carrier protein] + Malonyl-[acyl-carrier protein] <=> 3-Oxotetradecanoyl-[acp] + CO2 + Acyl-carrier protein (R04726, EC 2.3.1.179, 2.3.1.41). Catalysed by 3-oxoacyl-[acyl-carrier-protein] synthase I: Bphy_0700, Bphy_0704; 3-oxoacyl-[acyl-carrier-protein] synthase II: Bphy_0703, Bphy_0832.
(22) 3-Oxotetradecanoyl-[acp] <=> (3R)-3-Hydroxytetradecanoyl-[acyl-carrier protein]. (3R)-3-Hydroxytetradecanoyl-[acyl-carrier protein] + NADP+ <=> 3-Oxotetradecanoyl-[acp] + NADPH + H+ (R04566, EC 1.1.1.100). Catalysed by 3-oxoacyl-[acyl-carrier protein] reductase: Bphy_0342, Bphy_0702, Bphy_0830, Bphy_1701, Bphy_2062, Bphy_2175, Bphy_4948, Bphy_5165, Bphy_5382, Bphy_5822, Bphy_6999.
(23) (3R)-3-Hydroxytetradecanoyl-[acyl-carrier protein] <=> trans-Tetradec-2-enoyl-[acp]. (3R)-3-Hydroxytetradecanoyl-[acyl-carrier protein] <=> trans-Tetradec-2-enoyl-[acp] + H2O (R04568, EC 4.2.1.59). Catalysed by 3-hydroxyacyl-[acyl-carrier-protein] dehydratase: Bphy_1327.
(24) trans-Tetradec-2-enoyl-[acp] <=> Tetradecanoyl-[acp]. Tetradecanoyl-[acp] + NAD+ <=> trans-Tetradec-2-enoyl-[acp] + NADH + H+ (R04966, EC 1.3.1.9). Catalysed by enoyl-[acyl-carrier protein] reductase I: Bphy_1384, Bphy_3687; enoyl-[acyl-carrier protein] reductase II: Bphy_7089. Alternatively: Tetradecanoyl-[acp] + NADP+ <=> trans-Tetradec-2-enoyl-[acp] + NADPH + H+ (R04967, EC 1.3.1.10). Catalysed by enoyl-[acyl-carrier protein] reductase I: Bphy_1384, Bphy_3687.
(25) Tetradecanoyl-[acp] + Malonyl-[acyl-carrier protein] <=> 3-Oxohexadecanoyl-[acp]. Tetradecanoyl-[acp] + Malonyl-[acyl-carrier protein] <=> 3-Oxohexadecanoyl-[acp] + CO2 + Acyl-carrier protein (R04968, EC 2.3.1.179, 2.3.1.41). Catalysed by 3-oxoacyl-[acyl-carrier-protein] synthase I: Bphy_0700, Bphy_0704; 3-oxoacyl-[acyl-carrier-protein] synthase II: Bphy_0703, Bphy_0832.
(26) 3-Oxohexadecanoyl-[acp] <=> (3R)-3-Hydroxypalmitoyl-[acyl-carrier protein]. (3R)-3-Hydroxypalmitoyl-[acyl-carrier protein] + NADP+ <=> 3-Oxohexadecanoyl-[acp] + NADPH + H+ (R04543, EC 1.1.1.100). Catalysed by 3-oxoacyl-[acyl-carrier protein] reductase: Bphy_0342, Bphy_0702, Bphy_0830, Bphy_1701, Bphy_2062, Bphy_2175, Bphy_4948, Bphy_5165, Bphy_5382, Bphy_5822, Bphy_6999.
(27) (3R)-3-Hydroxypalmitoyl-[acyl-carrier protein] <=> trans-Hexadec-2-enoyl-[acp]. (3R)-3-Hydroxypalmitoyl-[acyl-carrier protein] <=> trans-Hexadec-2-enoyl-[acp] + H2O (R04544, EC 4.2.1.59). Catalysed by 3-hydroxyacyl-[acyl-carrier-protein] dehydratase: Bphy_1327.
(28) trans-Hexadec-2-enoyl-[acp] <=> Hexadecanoyl-[acp]. Hexadecanoyl-[acp] + NAD+ <=> trans-Hexadec-2-enoyl-[acp] + NADH + H+ (R04969, EC 1.3.1.9). Catalysed by enoyl-[acyl-carrier protein] reductase I: Bphy_1384, Bphy_3687; enoyl-[acyl-carrier protein] reductase II: Bphy_7089. Alternatively: Hexadecanoyl-[acp] + NADP+ <=> trans-Hexadec-2-enoyl-[acp] + NADPH + H+ (R04970, EC 1.3.1.10). Catalysed by enoyl-[acyl-carrier protein] reductase I: Bphy_1384, Bphy_3687.

beta-Oxidation (module M00087, complete in this genome):
(1) Palmitoyl-CoA <=> trans-Hexadec-2-enoyl-CoA. Palmitoyl-CoA + FAD <=> trans-Hexadec-2-enoyl-CoA + FADH2 (R01279, EC 1.3.8.7, 1.3.99.-). Catalysed by acyl-CoA dehydrogenase: Bphy_1987, Bphy_4072, Bphy_5044; acyl-CoA dehydrogenase: Bphy_1700.
(2) trans-Hexadec-2-enoyl-CoA <=> (S)-3-Hydroxyhexadecanoyl-CoA. (S)-3-Hydroxyhexadecanoyl-CoA <=> trans-Hexadec-2-enoyl-CoA + H2O (R04738, EC 4.2.1.17). Catalysed by enoyl-CoA hydratase: Bphy_2688.
(3) (S)-3-Hydroxyhexadecanoyl-CoA <=> 3-Oxopalmitoyl-CoA. (S)-3-Hydroxyhexadecanoyl-CoA + NAD+ <=> 3-Oxopalmitoyl-CoA + NADH + H+ (R04737, EC 1.1.1.35). Catalysed by 3-hydroxyacyl-CoA dehydrogenase: Bphy_0386, Bphy_1028, Bphy_7224.
(4) 3-Oxopalmitoyl-CoA <=> Tetradecanoyl-CoA + Acetyl-CoA. Tetradecanoyl-CoA + Acetyl-CoA <=> CoA + 3-Oxopalmitoyl-CoA (R03991, EC 2.3.1.16). Catalysed by acetyl-CoA acyltransferase: Bphy_1030, Bphy_0387.
(5) Tetradecanoyl-CoA <=> trans-Tetradec-2-enoyl-CoA. Tetradecanoyl-CoA + FAD <=> trans-Tetradec-2-enoyl-CoA + FADH2 (R03990, EC 1.3.8.7, 1.3.99.-). Catalysed by acyl-CoA dehydrogenase: Bphy_1987, Bphy_4072, Bphy_5044; acyl-CoA dehydrogenase: Bphy_1700.
(6) trans-Tetradec-2-enoyl-CoA <=> (S)-3-Hydroxytetradecanoyl-CoA. (S)-3-Hydroxytetradecanoyl-CoA <=> trans-Tetradec-2-enoyl-CoA + H2O (R04740, EC 4.2.1.17). Catalysed by enoyl-CoA hydratase: Bphy_2688.
(7) (S)-3-Hydroxytetradecanoyl-CoA <=> 3-Oxotetradecanoyl-CoA. (S)-3-Hydroxytetradecanoyl-CoA + NAD+ <=> 3-Oxotetradecanoyl-CoA + NADH (R04739, EC 1.1.1.35). Catalysed by 3-hydroxyacyl-CoA dehydrogenase: Bphy_0386, Bphy_1028, Bphy_7224.
(8) 3-Oxotetradecanoyl-CoA <=> Lauroyl-CoA + Acetyl-CoA. Lauroyl-CoA + Acetyl-CoA <=> CoA + 3-Oxotetradecanoyl-CoA (R03858, EC 2.3.1.16). Catalysed by acetyl-CoA acyltransferase: Bphy_1030, Bphy_0387.
(9) Lauroyl-CoA <=> 2-trans-Dodecenoyl-CoA. Lauroyl-CoA + FAD <=> 2-trans-Dodecenoyl-CoA + FADH2 (R03857, EC 1.3.8.7, 1.3.99.-). Catalysed by acyl-CoA dehydrogenase: Bphy_1987, Bphy_4072, Bphy_5044; acyl-CoA dehydrogenase: Bphy_1700.
(10) 2-trans-Dodecenoyl-CoA <=> (S)-3-Hydroxydodecanoyl-CoA. (S)-3-Hydroxydodecanoyl-CoA <=> 2-trans-Dodecenoyl-CoA + H2O (R04170, EC 4.2.1.17). Catalysed by enoyl-CoA hydratase: Bphy_2688.
(11) (S)-3-Hydroxydodecanoyl-CoA <=> 3-Oxododecanoyl-CoA. (S)-3-Hydroxydodecanoyl-CoA + NAD+ <=> 3-Oxododecanoyl-CoA + NADH + H+ (R04741, EC 1.1.1.35). Catalysed by 3-hydroxyacyl-CoA dehydrogenase: Bphy_0386, Bphy_1028, Bphy_7224.
(12) 3-Oxododecanoyl-CoA <=> Decanoyl-CoA + Acetyl-CoA. Decanoyl-CoA + Acetyl-CoA <=> CoA + 3-Oxododecanoyl-CoA (R04742, EC 2.3.1.16). Catalysed by acetyl-CoA acyltransferase: Bphy_1030, Bphy_0387.
(13) Decanoyl-CoA <=> trans-Dec-2-enoyl-CoA. Decanoyl-CoA + FAD <=> trans-Dec-2-enoyl-CoA + FADH2 (R04754, EC 1.3.8.7, 1.3.99.-). Catalysed by acyl-CoA dehydrogenase: Bphy_1987, Bphy_4072, Bphy_5044; acyl-CoA dehydrogenase: Bphy_1700.
(14) trans-Dec-2-enoyl-CoA <=> (S)-Hydroxydecanoyl-CoA. (S)-Hydroxydecanoyl-CoA <=> trans-Dec-2-enoyl-CoA + H2O (R04744, EC 4.2.1.17). Catalysed by enoyl-CoA hydratase: Bphy_2688.
(15) (S)-Hydroxydecanoyl-CoA <=> 3-Oxodecanoyl-CoA. (S)-Hydroxydecanoyl-CoA + NAD+ <=> 3-Oxodecanoyl-CoA + NADH + H+ (R04743, EC 1.1.1.35). Catalysed by 3-hydroxyacyl-CoA dehydrogenase: Bphy_0386, Bphy_1028, Bphy_7224.
(16) 3-Oxodecanoyl-CoA <=> Octanoyl-CoA + Acetyl-CoA. Octanoyl-CoA + Acetyl-CoA <=> CoA + 3-Oxodecanoyl-CoA (R03778, EC 2.3.1.16). Catalysed by acetyl-CoA acyltransferase: Bphy_1030, Bphy_0387.
(17) Octanoyl-CoA <=> trans-Oct-2-enoyl-CoA. Octanoyl-CoA + FAD <=> trans-Oct-2-enoyl-CoA + FADH2 (R03777, EC 1.3.8.7, 1.3.99.-). Catalysed by acyl-CoA dehydrogenase: Bphy_1987, Bphy_4072, Bphy_5044; acyl-CoA dehydrogenase: Bphy_1700.
(18) trans-Oct-2-enoyl-CoA <=> (S)-3-Hydroxyoctanoyl-CoA. (S)-3-Hydroxyoctanoyl-CoA <=> trans-Oct-2-enoyl-CoA + H2O (R04746, EC 4.2.1.17). Catalysed by enoyl-CoA hydratase: Bphy_2688.
(19) (S)-3-Hydroxyoctanoyl-CoA <=> 3-Oxooctanoyl-CoA. (S)-3-Hydroxyoctanoyl-CoA + NAD+ <=> 3-Oxooctanoyl-CoA + NADH + H+ (R04745, EC 1.1.1.35). Catalysed by 3-hydroxyacyl-CoA dehydrogenase: Bphy_0386, Bphy_1028, Bphy_7224.
(20) 3-Oxooctanoyl-CoA <=> Hexanoyl-CoA + Acetyl-CoA. Hexanoyl-CoA + Acetyl-CoA <=> CoA + 3-Oxooctanoyl-CoA (R04747, EC 2.3.1.16). Catalysed by acetyl-CoA acyltransferase: Bphy_1030, Bphy_0387.
(21) Hexanoyl-CoA <=> trans-Hex-2-enoyl-CoA. Hexanoyl-CoA + FAD <=> trans-Hex-2-enoyl-CoA + FADH2 (R04751, EC 1.3.8.1, 1.3.8.7, 1.3.99.-). Catalysed by butyryl-CoA dehydrogenase: Bphy_0176; acyl-CoA dehydrogenase: Bphy_1987, Bphy_4072, Bphy_5044; acyl-CoA dehydrogenase: Bphy_1700.
(22) trans-Hex-2-enoyl-CoA <=> (S)-Hydroxyhexanoyl-CoA. (S)-Hydroxyhexanoyl-CoA <=> trans-Hex-2-enoyl-CoA + H2O (R04749, EC 4.2.1.17). Catalysed by enoyl-CoA hydratase: Bphy_2688.
(23) (S)-Hydroxyhexanoyl-CoA <=> 3-Oxohexanoyl-CoA. (S)-Hydroxyhexanoyl-CoA + NAD+ <=> 3-Oxohexanoyl-CoA + NADH + H+ (R04748, EC 1.1.1.35). Catalysed by 3-hydroxyacyl-CoA dehydrogenase: Bphy_0386, Bphy_1028, Bphy_7224.
(24) 3-Oxohexanoyl-CoA <=> Butanoyl-CoA + Acetyl-CoA. Acetyl-CoA + Butanoyl-CoA <=> CoA + 3-Oxohexanoyl-CoA (R01177, EC 2.3.1.16, 2.3.1.9). Catalysed by acetyl-CoA C-acetyltransferase: Bphy_0178, Bphy_0970, Bphy_0975, Bphy_1030, Bphy_1703, Bphy_4497, Bphy_4922, Bphy_4941; acetyl-CoA acyltransferase: Bphy_1030, Bphy_0387.
(25) Butanoyl-CoA <=> Crotonoyl-CoA. Butanoyl-CoA + FAD <=> FADH2 + Crotonoyl-CoA (R01175, EC 1.3.8.1, 1.3.8.7, 1.3.99.-). Catalysed by butyryl-CoA dehydrogenase: Bphy_0176; acyl-CoA dehydrogenase: Bphy_1987, Bphy_4072, Bphy_5044; acyl-CoA dehydrogenase: Bphy_1700.
(26) Crotonoyl-CoA <=> (S)-3-Hydroxybutanoyl-CoA. (S)-3-Hydroxybutanoyl-CoA <=> Crotonoyl-CoA + H2O (R03026, EC 4.2.1.150, 4.2.1.17). Catalysed by enoyl-CoA hydratase: Bphy_2688; short-chain-enoyl-CoA hydratase: Bphy_4841.
(27) (S)-3-Hydroxybutanoyl-CoA <=> Acetoacetyl-CoA. (S)-3-Hydroxybutanoyl-CoA + NAD+ <=> Acetoacetyl-CoA + NADH + H+ (R01975, EC 1.1.1.35). Catalysed by 3-hydroxyacyl-CoA dehydrogenase: Bphy_0386, Bphy_1028, Bphy_7224.
(28) Acetoacetyl-CoA <=> Acetyl-CoA. 2 Acetyl-CoA <=> CoA + Acetoacetyl-CoA (R00238, EC 2.3.1.16, 2.3.1.9). Catalysed by acetyl-CoA C-acetyltransferase: Bphy_0178, Bphy_0970, Bphy_0975, Bphy_1030, Bphy_1703, Bphy_4497, Bphy_4922, Bphy_4941; acetyl-CoA acyltransferase: Bphy_1030, Bphy_0387.

Citrate cycle (TCA cycle, Krebs cycle) (module M00009, complete in this genome):
(1) Acetyl-CoA + Oxaloacetate <=> Citrate. Citrate + CoA <=> Acetyl-CoA + H2O + Oxaloacetate (R00351, EC 2.3.3.1, 2.3.3.5). Catalysed by citrate synthase: Bphy_0550, Bphy_4366, Bphy_5205; 2-methylcitrate synthase: Bphy_4355, Bphy_6707.
(2) Citrate <=> Isocitrate. Citrate <=> cis-Aconitate + H2O (R01325, EC 4.2.1.3). Catalysed by aconitate hydratase: Bphy_4352, Bphy_6878; aconitate hydratase 2 / 2-methylisocitrate dehydratase: Bphy_5855. Then: Isocitrate <=> cis-Aconitate + H2O (R01900, EC 4.2.1.3). Catalysed by aconitate hydratase: Bphy_4352, Bphy_6878; aconitate hydratase 2 / 2-methylisocitrate dehydratase: Bphy_5855. Alternatively: Citrate <=> Isocitrate (R01324, EC 4.2.1.3). Catalysed by aconitate hydratase: Bphy_4352, Bphy_6878; aconitate hydratase 2 / 2-methylisocitrate dehydratase: Bphy_5855.
(3) Isocitrate <=> 2-Oxoglutarate. Isocitrate + NADP+ <=> Oxalosuccinate + NADPH + H+ (R01899, EC 1.1.1.42). Catalysed by isocitrate dehydrogenase: Bphy_0565, Bphy_5456. Then: Oxalosuccinate <=> 2-Oxoglutarate + CO2 (R00268, EC 1.1.1.42). Catalysed by isocitrate dehydrogenase: Bphy_0565, Bphy_5456. Alternatively: Isocitrate + NADP+ <=> 2-Oxoglutarate + CO2 + NADPH + H+ (R00267, EC 1.1.1.42). Catalysed by isocitrate dehydrogenase: Bphy_0565, Bphy_5456.
(4) 2-Oxoglutarate + Enzyme N6-(lipoyl)lysine => [Dihydrolipoyllysine-residue succinyltransferase] S-succinyldihydrolipoyllysine. 2-Oxoglutarate + Thiamin diphosphate <=> 3-Carboxy-1-hydroxypropyl-ThPP + CO2 (R00621, EC 1.2.4.2). Catalysed by 2-oxoglutarate dehydrogenase E1 component: Bphy_1721, Bphy_6318. Then: 3-Carboxy-1-hydroxypropyl-ThPP + Enzyme N6-(lipoyl)lysine <=> [Dihydrolipoyllysine-residue succinyltransferase] S-succinyldihydrolipoyllysine + Thiamin diphosphate (R03316, EC 1.2.4.2). Catalysed by 2-oxoglutarate dehydrogenase E1 component: Bphy_1721, Bphy_6318. Alternatively: 2-Oxoglutarate + Enzyme N6-(lipoyl)lysine <=> [Dihydrolipoyllysine-residue succinyltransferase] S-succinyldihydrolipoyllysine + CO2 (R01700, EC 1.2.4.2). Catalysed by 2-oxoglutarate dehydrogenase E1 component: Bphy_1721, Bphy_6318.
(5) [Dihydrolipoyllysine-residue succinyltransferase] S-succinyldihydrolipoyllysine => Succinyl-CoA + Enzyme N6-(dihydrolipoyl)lysine. Succinyl-CoA + Enzyme N6-(dihydrolipoyl)lysine <=> CoA + [Dihydrolipoyllysine-residue succinyltransferase] S-succinyldihydrolipoyllysine (R02570, EC 2.3.1.61). Catalysed by 2-oxoglutarate dehydrogenase E2 component (dihydrolipoamide succinyltransferase): Bphy_1720.
(6) Enzyme N6-(dihydrolipoyl)lysine <=> Enzyme N6-(lipoyl)lysine. Enzyme N6-(dihydrolipoyl)lysine + NAD+ <=> Enzyme N6-(lipoyl)lysine + NADH + H+ (R07618, EC 1.8.1.4). Catalysed by dihydrolipoyl dehydrogenase: Bphy_1468, Bphy_1719, Bphy_5354.
(7) Succinyl-CoA <=> Succinate. ATP + Succinate + CoA <=> ADP + Orthophosphate + Succinyl-CoA (R00405, EC 6.2.1.5). Catalysed by succinyl-CoA synthetase alpha subunit: Bphy_0444, Bphy_4692; succinyl-CoA synthetase beta subunit: Bphy_0443, Bphy_4693. Alternatively: Succinyl-CoA + Acetate <=> Acetyl-CoA + Succinate (R10343, EC 2.8.3.18). Catalysed by succinyl-CoA:acetate CoA-transferase: Bphy_5077.
(8) Succinate <=> Fumarate. Quinone + Succinate <=> Hydroquinone + Fumarate (R02164, EC 1.3.5.1). Catalysed by succinate dehydrogenase flavoprotein subunit: Bphy_4363, Bphy_5588; succinate dehydrogenase iron-sulfur subunit: Bphy_4364, Bphy_5589; succinate dehydrogenase cytochrome b subunit: Bphy_4361, Bphy_5586; succinate dehydrogenase membrane anchor subunit: Bphy_4362, Bphy_5587.
(9) Fumarate <=> (S)-Malate. (S)-Malate <=> Fumarate + H2O (R01082, EC 4.2.1.2). Catalysed by fumarate hydratase, class I: Bphy_1941; fumarate hydratase, class II: Bphy_0795.
(10) (S)-Malate <=> Oxaloacetate. (S)-Malate + NAD+ <=> Oxaloacetate + NADH + H+ (R00342, EC 1.1.1.37). Catalysed by malate dehydrogenase: Bphy_4358.

Reductive pentose phosphate cycle (Calvin cycle) (module M00165, complete in this genome):
(1) CO2 + D-Ribulose 1,5-bisphosphate <=> 3-Phospho-D-glycerate. D-Ribulose 1,5-bisphosphate + CO2 + H2O <=> 2 3-Phospho-D-glycerate (R00024, EC 4.1.1.39). Catalysed by ribulose-bisphosphate carboxylase large chain: Bphy_6497; ribulose-bisphosphate carboxylase small chain: Bphy_6496.
(2) 3-Phospho-D-glycerate <=> 3-Phospho-D-glyceroyl phosphate. ATP + 3-Phospho-D-glycerate <=> ADP + 3-Phospho-D-glyceroyl phosphate (R01512, EC 2.7.2.3). Catalysed by phosphoglycerate kinase: Bphy_0459.
(3) 3-Phospho-D-glyceroyl phosphate <=> D-Glyceraldehyde 3-phosphate. D-Glyceraldehyde 3-phosphate + Orthophosphate + NAD+ <=> 3-Phospho-D-glyceroyl phosphate + NADH + H+ (R01061, EC 1.2.1.12). Catalysed by glyceraldehyde 3-phosphate dehydrogenase (phosphorylating): Bphy_2598.
(4) D-Glyceraldehyde 3-phosphate <=> Glycerone phosphate (R01015, EC 5.3.1.1). Catalysed by triosephosphate isomerase (TIM): Bphy_2011.
(5) D-Glyceraldehyde 3-phosphate + Glycerone phosphate <=> D-Fructose 1,6-bisphosphate. D-Fructose 1,6-bisphosphate <=> Glycerone phosphate + D-Glyceraldehyde 3-phosphate (R01068, EC 4.1.2.13). Catalysed by fructose-bisphosphate aldolase, class I: Bphy_3578; fructose-bisphosphate aldolase, class II: Bphy_0461.
(6) D-Fructose 1,6-bisphosphate <=> D-Fructose 6-phosphate. D-Fructose 1,6-bisphosphate + H2O <=> D-Fructose 6-phosphate + Orthophosphate (R00762, EC 3.1.3.11). Catalysed by fructose-1,6-bisphosphatase I: Bphy_0685, Bphy_5951, Bphy_6494.
(7) D-Fructose 6-phosphate + D-Glyceraldehyde 3-phosphate <=> D-Erythrose 4-phosphate + D-Xylulose 5-phosphate (R01067, EC 2.2.1.1). Catalysed by transketolase: Bphy_2599, Bphy_5877, Bphy_5878.
(8) D-Erythrose 4-phosphate + Glycerone phosphate <=> Sedoheptulose 1,7-bisphosphate. Sedoheptulose 1,7-bisphosphate <=> Glycerone phosphate + D-Erythrose 4-phosphate (R01829, EC 4.1.2.13). Catalysed by fructose-bisphosphate aldolase, class I: Bphy_3578; fructose-bisphosphate aldolase, class II: Bphy_0461.
(9) From the product of step 7: D-Erythrose 4-phosphate + D-Fructose 6-phosphate <=> Sedoheptulose 7-phosphate + D-Glyceraldehyde 3-phosphate. Sedoheptulose 7-phosphate + D-Glyceraldehyde 3-phosphate <=> D-Erythrose 4-phosphate + D-Fructose 6-phosphate (R08575, EC 2.2.1.2). Catalysed by transaldolase: Bphy_2104.
(10) From the product of step 8: Sedoheptulose 1,7-bisphosphate <=> Sedoheptulose 7-phosphate. Reaction R01845. No gene is listed for this step.
(11) Sedoheptulose 7-phosphate + D-Glyceraldehyde 3-phosphate <=> D-Ribose 5-phosphate + D-Xylulose 5-phosphate (R01641, EC 2.2.1.1). Catalysed by transketolase: Bphy_2599, Bphy_5877, Bphy_5878.
(12) D-Ribose 5-phosphate <=> D-Ribulose 5-phosphate (R01056, EC 5.3.1.6). Catalysed by ribose 5-phosphate isomerase A: Bphy_1693.
(13) From the product of step 11: D-Xylulose 5-phosphate <=> D-Ribulose 5-phosphate. D-Ribulose 5-phosphate <=> D-Xylulose 5-phosphate (R01529, EC 5.1.3.1). Catalysed by ribulose-phosphate 3-epimerase: Bphy_2696.
(14) D-Ribulose 5-phosphate <=> D-Ribulose 1,5-bisphosphate. ATP + D-Ribulose 5-phosphate <=> ADP + D-Ribulose 1,5-bisphosphate (R01523, EC 2.7.1.19). Catalysed by phosphoribulokinase: Bphy_5952, Bphy_6493.

Tetrahydrofolate biosynthesis, GTP => THF (module M00126, complete in this genome):
(1) GTP <=> Formamidopyrimidine nucleoside triphosphate. GTP + H2O <=> Formamidopyrimidine nucleoside triphosphate (R00428, EC 3.5.4.16). Catalysed by GTP cyclohydrolase IA: Bphy_4454; GTP cyclohydrolase IB: Bphy_3947.
(2) Formamidopyrimidine nucleoside triphosphate <=> 2,5-Diaminopyrimidine nucleoside triphosphate. Formamidopyrimidine nucleoside triphosphate + H2O <=> 2,5-Diaminopyrimidine nucleoside triphosphate + Formate (R05046, EC 3.5.4.16). Catalysed by GTP cyclohydrolase IA: Bphy_4454; GTP cyclohydrolase IB: Bphy_3947.
(3) 2,5-Diaminopyrimidine nucleoside triphosphate <=> 2,5-Diamino-6-(5'-triphosphoryl-3',4'-trihydroxy-2'-oxopentyl)-amino-4-oxopyrimidine (R05048, EC 3.5.4.16). Catalysed by GTP cyclohydrolase IA: Bphy_4454; GTP cyclohydrolase IB: Bphy_3947.
(4) 2,5-Diamino-6-(5'-triphosphoryl-3',4'-trihydroxy-2'-oxopentyl)-amino-4-oxopyrimidine <=> 7,8-Dihydroneopterin 3'-triphosphate. 7,8-Dihydroneopterin 3'-triphosphate + H2O <=> 2,5-Diamino-6-(5'-triphosphoryl-3',4'-trihydroxy-2'-oxopentyl)-amino-4-oxopyrimidine (R04639, EC 3.5.4.16). Catalysed by GTP cyclohydrolase IA: Bphy_4454; GTP cyclohydrolase IB: Bphy_3947.
(5) 7,8-Dihydroneopterin 3'-triphosphate <=> Dihydroneopterin phosphate. 7,8-Dihydroneopterin 3'-triphosphate + H2O <=> Dihydroneopterin phosphate + Diphosphate (R04638, EC 3.6.1.67). Catalysed by dihydroneopterin triphosphate diphosphatase: Bphy_0382.
(6) Dihydroneopterin phosphate <=> 7,8-Dihydroneopterin. Reaction R04621. No gene is listed for this step.
(7) 7,8-Dihydroneopterin <=> 6-(Hydroxymethyl)-7,8-dihydropterin. 7,8-Dihydroneopterin <=> Glycolaldehyde + 6-(Hydroxymethyl)-7,8-dihydropterin (R03504, EC 4.1.2.25). Catalysed by 7,8-dihydroneopterin aldolase/epimerase/oxygenase: Bphy_2893, Bphy_3329, Bphy_5943, Bphy_6489.
(8) 6-(Hydroxymethyl)-7,8-dihydropterin <=> 6-Hydroxymethyl-7,8-dihydropterin diphosphate. ATP + 6-(Hydroxymethyl)-7,8-dihydropterin <=> AMP + 6-Hydroxymethyl-7,8-dihydropterin diphosphate (R03503, EC 2.7.6.3). Catalysed by 2-amino-4-hydroxy-6-hydroxymethyldihydropteridine diphosphokinase: Bphy_2492.
(9) From the product of step 7: 6-(Hydroxymethyl)-7,8-dihydropterin <=> Dihydropteroate. 6-(Hydroxymethyl)-7,8-dihydropterin + 4-Aminobenzoate <=> Dihydropteroate + H2O (R03066, EC 2.5.1.15). Catalysed by dihydropteroate synthase: Bphy_0880.
(10) From the product of step 8: 6-Hydroxymethyl-7,8-dihydropterin diphosphate <=> Dihydropteroate. 6-Hydroxymethyl-7,8-dihydropterin diphosphate + 4-Aminobenzoate <=> Diphosphate + Dihydropteroate (R03067, EC 2.5.1.15). Catalysed by dihydropteroate synthase: Bphy_0880.
(11) Dihydropteroate <=> Dihydrofolate. ATP + Dihydropteroate + L-Glutamate <=> ADP + Orthophosphate + Dihydrofolate (R02237, EC 6.3.2.12, 6.3.2.17). Catalysed by dihydrofolate synthase / folylpolyglutamate synthase: Bphy_4378.
(12) Dihydrofolate <=> Tetrahydrofolate. Tetrahydrofolate + NAD+ <=> Dihydrofolate + NADH + H+ (R00936, EC 1.5.1.3). Catalysed by dihydrofolate reductase: Bphy_0782. Alternatively: Tetrahydrofolate + NADP+ <=> Dihydrofolate + NADPH + H+ (R00939, EC 1.5.1.3). Catalysed by dihydrofolate reductase: Bphy_0782.

De novo purine biosynthesis, PRPP + glutamine => IMP (module M00048, complete in this genome):
(1) 5-Phospho-alpha-D-ribose 1-diphosphate + L-Glutamine <=> 5-Phosphoribosylamine. 5-Phosphoribosylamine + Diphosphate + L-Glutamate <=> L-Glutamine + 5-Phospho-alpha-D-ribose 1-diphosphate + H2O (R01072, EC 2.4.2.14). Catalysed by amidophosphoribosyltransferase: Bphy_4381, Bphy_7471.
(2) 5-Phosphoribosylamine <=> 5'-Phosphoribosylglycinamide. ATP + 5-Phosphoribosylamine + Glycine <=> ADP + Orthophosphate + 5'-Phosphoribosylglycinamide (R04144, EC 6.3.4.13). Catalysed by phosphoribosylamine---glycine ligase: Bphy_2065.
(3) 5'-Phosphoribosylglycinamide <=> 5'-Phosphoribosyl-N-formylglycinamide. 10-Formyltetrahydrofolate + 5'-Phosphoribosylglycinamide <=> Tetrahydrofolate + 5'-Phosphoribosyl-N-formylglycinamide (R04325, EC 2.1.2.2). Catalysed by phosphoribosylglycinamide formyltransferase 1: Bphy_0576. Alternatively: Formate + ATP + 5'-Phosphoribosylglycinamide <=> ADP + Orthophosphate + 5'-Phosphoribosyl-N-formylglycinamide (R06974, EC 6.3.1.21). Catalysed by phosphoribosylglycinamide formyltransferase 2: Bphy_2087.
(4) 5'-Phosphoribosyl-N-formylglycinamide <=> 2-(Formamido)-N1-(5'-phosphoribosyl)acetamidine. ATP + 5'-Phosphoribosyl-N-formylglycinamide + L-Glutamine + H2O <=> ADP + Orthophosphate + 2-(Formamido)-N1-(5'-phosphoribosyl)acetamidine + L-Glutamate (R04463, EC 6.3.5.3). Catalysed by phosphoribosylformylglycinamidine synthase: Bphy_1022.
(5) 2-(Formamido)-N1-(5'-phosphoribosyl)acetamidine <=> Aminoimidazole ribotide. ATP + 2-(Formamido)-N1-(5'-phosphoribosyl)acetamidine <=> ADP + Orthophosphate + Aminoimidazole ribotide (R04208, EC 6.3.3.1). Catalysed by phosphoribosylformylglycinamidine cyclo-ligase: Bphy_2487.
(6) Aminoimidazole ribotide <=> 5-Carboxyamino-1-(5-phospho-D-ribosyl)imidazole. ATP + Aminoimidazole ribotide + HCO3- <=> ADP + Orthophosphate + 5-Carboxyamino-1-(5-phospho-D-ribosyl)imidazole (R07404, EC 6.3.4.18). Catalysed by 5-(carboxyamino)imidazole ribonucleotide synthase: Bphy_0464.
(7) 5-Carboxyamino-1-(5-phospho-D-ribosyl)imidazole <=> 1-(5-Phospho-D-ribosyl)-5-amino-4-imidazolecarboxylate (R07405, EC 5.4.99.18). Catalysed by 5-(carboxyamino)imidazole ribonucleotide mutase: Bphy_0463.
(8) 1-(5-Phospho-D-ribosyl)-5-amino-4-imidazolecarboxylate <=> 1-(5'-Phosphoribosyl)-5-amino-4-(N-succinocarboxamide)-imidazole. ATP + 1-(5-Phospho-D-ribosyl)-5-amino-4-imidazolecarboxylate + L-Aspartate <=> ADP + Orthophosphate + 1-(5'-Phosphoribosyl)-5-amino-4-(N-succinocarboxamide)-imidazole (R04591, EC 6.3.2.6). Catalysed by phosphoribosylaminoimidazole-succinocarboxamide synthase: Bphy_0462.
(9) 1-(5'-Phosphoribosyl)-5-amino-4-(N-succinocarboxamide)-imidazole <=> 1-(5'-Phosphoribosyl)-5-amino-4-imidazolecarboxamide. 1-(5'-Phosphoribosyl)-5-amino-4-(N-succinocarboxamide)-imidazole <=> Fumarate + 1-(5'-Phosphoribosyl)-5-amino-4-imidazolecarboxamide (R04559, EC 4.3.2.2). Catalysed by adenylosuccinate lyase: Bphy_2576.
(10) 1-(5'-Phosphoribosyl)-5-amino-4-imidazolecarboxamide <=> 1-(5'-Phosphoribosyl)-5-formamido-4-imidazolecarboxamide. 10-Formyltetrahydrofolate + 1-(5'-Phosphoribosyl)-5-amino-4-imidazolecarboxamide <=> Tetrahydrofolate + 1-(5'-Phosphoribosyl)-5-formamido-4-imidazolecarboxamide (R04560, EC 2.1.2.3). Catalysed by phosphoribosylaminoimidazolecarboxamide formyltransferase / IMP cyclohydrolase: Bphy_2553.
(11) 1-(5'-Phosphoribosyl)-5-formamido-4-imidazolecarboxamide <=> IMP. IMP + H2O <=> 1-(5'-Phosphoribosyl)-5-formamido-4-imidazolecarboxamide (R01127, EC 3.5.4.10). Catalysed by phosphoribosylaminoimidazolecarboxamide formyltransferase / IMP cyclohydrolase: Bphy_2553.
